Alanine and aspartate metabolism in Staphylococcus aureus KLT6
Subsystem of AGORA2 Staphylococcus aureus KLT6, a genome-scale metabolic model of Staphylococcus aureus KLT6, version 2.01. It holds 8 reactions and 8 genes.

reaction | equation | compartment | EC | gene rule | PMID
L-alanine dehydrogenase | L-alanine + H2O + NAD+ -> H+ + NADH + Ammonium + Pyruvate | cytosol | 1.4.1.1 | 1283278.3.1302.peg or 1283278.3.1560.peg | -
Alanine Racemase | L-alanine <-> D-alanine | cytosol | 5.1.1.1 | 1283278.3.1837.peg | -
D-alanine--D-alanine ligase (EC 6.3.2.4) | 2 D-alanine + ATP -> ADP + D-Alanyl-D-alanine + H+ + phosphate | cytosol | 6.3.2.4 | - | -
Argininosuccinate Lyase | N(omega)-(L-Arginino)succinate <-> L-arginine + Fumarate | cytosol | 4.3.2.1 | 1283278.3.1754_25.peg or 1283278.3.819_26.peg | -
Argininosuccinate Synthase | L-aspartate + ATP + L-citrulline -> AMP + N(omega)-(L-Arginino)succinate + H+ + Diphosphate | cytosol | 6.3.4.5 | 1283278.3.820_23.peg | -
Asparagine Synthase (Glutamine-Hydrolysing) | L-aspartate + ATP + L-glutamine + H2O -> AMP + L-asparagine + L-glutamate + H+ + Diphosphate | cytosol | 6.3.5.4 | - | -
L-Asparagine Amidohydrolase / Cyanoamino Acid Metabolism / Nitrogen Metabolism Ec:3.5.1.1 Ec:3.5.1.38 | L-asparagine + H2O -> L-aspartate + Ammonium | cytosol | 3.5.1.38 | 1283278.3.1341_15.peg | -
Aspartate Transaminase | 2-Oxoglutarate + L-aspartate <-> L-glutamate + Oxaloacetate | cytosol | 2.6.1.1 | 1283278.3.1784.peg | -